1950488.0 (lanl/friendlyNets): Reactions with no subsystem (part 2 of 2)
Organism: Bacteroidales bacterium UBA3543
210 reactions and 145 genes.

- 1,2-Dianteisopentadecanoyl-sn-glycerol + ATP <=> 1,2-dianteisopentadecanoyl-sn-glycerol 3-phosphate + ADP in the cytosol. anteisopentadecanoyl-Diacylglycerol kinase (EC 2.7.1.107), encoded by MDA3823043.1.
- L-Lactate + Ubiquinone-8 => Pyruvate + Ubiquinol-8 in the cytosol. lactate oxidation (EC 1.1.2.3), encoded by MDA3822719.1.
- UTP + Pyruvate => UDP + Phosphoenolpyruvate + H+ in the cytosol. UTP:pyruvate 2-O-phosphotransferase (EC 2.7.1.40), encoded by MDA3821695.1.
- Reducedferredoxin + CO2 + Acetyl-CoA + H+ <=> Oxidizedferredoxin + CoA + Pyruvate in the cytosol. pyruvate ferredoxin oxidoreductase (EC 1.2.7.1), encoded by MDA3822328.1 or MDA3822325.1 or MDA3823069.1 or MDA3823257.1 or MDA3822326.1.
- CTP + Pyruvate => Phosphoenolpyruvate + H+ + CDP in the cytosol. CTP:pyruvate 2-O-phosphotransferase (EC 2.7.1.40), encoded by MDA3821695.1.
- Indolepyruvate + CoA + Oxidizedferredoxin <=> S-2-(Indol-3-yl)acetyl-CoA + CO2 + Reducedferredoxin in the cytosol. 3-(indol-3-yl)pyruvate:ferredoxin oxidoreductase (decarboxylating,CoA-indole-acetylating) (EC 1.2.7.8), encoded by MDA3822420.1.
- 1,2-Diisopentadecanoyl-sn-glycerol + ATP <=> 1,2-diisopentadecanoyl-sn-glycerol 3-phosphate + ADP in the cytosol. isopentadecanoyl-Diacylglycerol kinase (EC 2.7.1.107), encoded by MDA3823043.1.
- strcoa + 1-octadecanoyl-sn-glycerol 3-phosphate + H+ => 1,2-dioctadecanoyl-sn-glycerol 3-phosphate + CoA in the cytosol. stearoyl-1-acylglycerol-3-phosphate O-acyltransferase (EC 2.3.1.51), encoded by MDA3823387.1.
- CTP + 1,2-dioctadecanoyl-sn-glycerol 3-phosphate => PPi + H+ + CDP-1,2-dioctadecanoylglycerol in the cytosol. CDP-diacylglycerol synthetase (n-C18:0) (EC 2.7.7.41), no gene assigned.
- CDP-1,2-dioctadecanoylglycerol + L-Serine => phosphatidylserine dioctadecanoyl + CMP + 2 H+ in the cytosol. Phosphatidylserine syntase (n-C18:0) (EC 2.7.8.8), encoded by MDA3822928.1.
- 2 H+ + phosphatidylserine dioctadecanoyl => CO2 + phosphatidylethanolamine dioctadecanoyl in the cytosol. Phosphatidylserine decarboxylase (n-C18:0) (EC 4.1.1.65), no gene assigned.
- 1,2-dioctadecanoyl-sn-glycerol 3-phosphate + Phosphatidylglycerol dioctadecanoyl => cardiolipin tetraoctadecanoyl + H2O in the cytosol. cardiolipin hydrolase (periplasm, n-C18:0), no gene assigned.
- Glycerol + cardiolipin tetraoctadecanoyl => 2 Phosphatidylglycerol dioctadecanoyl in the cytosol. cardiolipin synthase (periplasmic, n-C18:0), no gene assigned.
- 2 Phosphatidylglycerol dioctadecanoyl => Glycerol + Stearoylcardiolipin (B. subtilis) in the cytosol. stearoyl-cardiolipin synthase, no gene assigned.
- 1,2-Diacyl-sn-glycerol dioctadec-11-enoyl + ATP <=> 1,2-dioctadec-11-enoyl-sn-glycerol 3-phosphate + ADP in the cytosol. diacylglycerol kinase (n-C18:1) (EC 2.7.1.107), encoded by MDA3823043.1.
- 1,2-Diacyl-sn-glycerol dihexadecanoyl + ATP => 1,2-dihexadecanoyl-sn-glycerol 3-phosphate + ADP in the cytosol. diacylglycerol kinase (n-C16:0) (EC 2.7.1.107), encoded by MDA3823043.1.
- Undecaprenyl-diphospho-N-acetylmuramoyl-(N-acetylglucosamine)-L-alanyl-D-glutamyl-L-lysyl-D-alanyl-D-alanine + ATP + NH3 => Undecaprenyl-diphospho-N-acetylmuramoyl-(N-acetylglucosamine)-L-alanyl-D-glutaminyl-L-lysyl-D-alanyl-D-alanine + ADP + Phosphate + H+ in the cytosol. Undecaprenyl-diphospho-N-acetylmuramoyl-(N-acetylglucosamine)- (EC 6.3.1.2), encoded by MDA3823740.1.
- 11-methyl-3-hydroxy-dodecanoyl-ACP <=> 11-methyl-trans-dodec-2-enoyl-ACP + H2O in the cytosol. 11-methyl-3-hydroxy-dodecanoyl-ACP hydro-lyase (EC 4.2.1.0), encoded by MDA3822730.1 or MDA3821339.1.
- => RNA transcription in the cytosol. RNA transcription, encoded by (MDA3822930.1 or MDA3821078.1 or MDA3823695.1) and (MDA3823067.1 or MDA3822393.1 or MDA3822385.1) and MDA3821172.1 and (MDA3822930.1 or MDA3821078.1 or MDA3823695.1) and MDA3823317.1 and MDA3822912.1.
- (R)-3-hydroxy-cis-dodec-5-enoyl-[acyl-carrier protein] <=> trans-3-cis-5-dodecenoyl-[acyl-carrier protein] + H2O in the cytosol. 3-hydroxyacyl-[acyl-carrier-protein] dehydratase (n-C12:1) (EC 4.2.1.61), encoded by MDA3822730.1 or MDA3821339.1.
- Palmitoyl-ACP + H+ + 1-hexadecanoyl-sn-glycerol 3-phosphate => ACP + 1,2-dihexadecanoyl-sn-glycerol 3-phosphate in the cytosol. 1-hexadecanoyl-sn-glycerol 3-phosphate O-acyltransferase (n-C16:0) (EC 2.3.1.51), encoded by MDA3823387.1.
- CDP-1,2-dianteisoheptadecanoylglycerol + L-Serine => Dianteisoheptadecanoylphosphatidylserine + CMP + 2 H+ in the cytosol. anteisoheptadecanoyl-CDPdiacylglycerol-serine O-phosphatidyltransferase (EC 2.7.8.8), encoded by MDA3822928.1.
- Arabinan + 2 H2O => 3 L-Arabinose in the cytosol. alpha-N-arabinofuranosidase (EC 3.2.1.55), encoded by MDA3821611.1.
- 1-tetradec-7-enoyl-sn-glycerol 3-phosphate + H2O => tetradecenoate + 2 H+ + Glycerol-3-phosphate in the cytosol. Lysophospholipase L1 (2-acylglycerophosphotidate, n-C14:1) (periplasm) (EC 3.1.1.5), encoded by MDA3822438.1 or MDA3824025.1.
- 14-methyl-3-hydroxy-hexa-decanoyl-ACP <=> 14-methyl-trans-hexa-dec-2-enoyl-ACP + H2O in the cytosol. 14-methyl-3-hydroxy-hexa-decanoyl-ACP hydro-lyase (EC 4.2.1.0), encoded by MDA3822730.1 or MDA3821339.1.
- Aminoacetaldehyde + H2O + NAD => NADH + Glycine + 2 H+ in the cytosol. aldehyde dehydrogenase (aminoacetaldehyde, NAD), encoded by MDA3824290.1.
- Ala-Leu + H2O => L-Alanine + L-Leucine in the cytosol. aminopeptidase (EC 3.4.13.18), encoded by MDA3822198.1 or MDA3822198.1 or MDA3822746.1 or MDA3822632.1.
- 15-methyl-3-hydroxy-hexa-decanoyl-ACP <=> 15-methyl-trans-hexa-dec-2-enoyl-ACP + H2O in the cytosol. 15-methyl-3-hydroxy-hexa-decanoyl-ACP hydro-lyase (EC 4.2.1.0), encoded by MDA3822730.1 or MDA3821339.1.
- fa12 + ATP + CoA => fa12coa + PPi + AMP in the cytosol. FACOAL170(anteiso) (EC 6.2.1.3), encoded by MDA3822228.1 or MDA3822925.1 or MDA3821412.1.
- 1-anteisoheptadecanoyl-sn-glycerol 3-phosphate + fa12coa => CoA + H+ + 1,2-dianteisoheptadecanoyl-sn-glycerol 3-phosphate in the cytosol. anteisoheptadecanoyl-1-acylglycerol-3-phosphate O-acyltransferase (EC 2.3.1.51), encoded by MDA3823387.1.
- => Protein biosynthesis in the cytosol. Protein biosynthesis, encoded by ((MDA3822519.1 or MDA3821758.1) and MDA3822894.1 and MDA3824032.1 and MDA3822237.1 and MDA3822743.1 and (MDA3821514.1 or MDA3823958.1) and MDA3822700.1 and MDA3824031.1 and (MDA3821861.1 or MDA3822462.1) and MDA3823306.1 and MDA3823906.1 and MDA3824033.1 and (MDA3821676.1 or MDA3824283.1) and MDA3821008.1 and MDA3824034.1 and (MDA3823301.1 or MDA3823300.1) and (MDA3822437.1 or MDA3821149.1) and MDA3824029.1 and MDA3822821.1 and MDA3822631.1 and MDA3822468.1 and MDA3822744.1 and (MDA3823969.1 or MDA3824187.1) and MDA3824128.1 and MDA3822077.1 and MDA3824186.1 and MDA3824030.1 and MDA3822238.1) or MDA3824008.1 or MDA3822630.1.
- ATP + Phosphate <=> ADP + PPi in the cytosol. polyphosphate kinase (EC 2.7.4.1), encoded by MDA3822864.1.
- CDP-1,2-didodecanoylglycerol + L-Serine => phosphatidylserine didodecanoyl + CMP + 2 H+ in the cytosol. Phosphatidylserine syntase (n-C12:0) (EC 2.7.8.8), encoded by MDA3822928.1.
- Glyoxalate + H2O + NAD <=> Oxalate + NADH + 2 H+ in the cytosol. aldehyde dehydrogenase (glyoxylate, NAD), encoded by MDA3824290.1.
- Tetradecenoyl-ACP + H+ + 1-tetradec-7-enoyl-sn-glycerol 3-phosphate => ACP + 1,2-ditetradec-7-enoyl-sn-glycerol 3-phosphate in the cytosol. 1-tetradec-7-enoyl-sn-glycerol 3-phosphate O-acyltransferase (n-C14:1) (EC 2.3.1.51), encoded by MDA3823387.1.
- N-Acetyl-D-glucosamine(anhydrous)N-Acetylmuramyl-tripeptide + H2O <=> L-alanine-D-glutamate-meso-2,6-diaminoheptanedioate + N-Acetyl-D-glucosamine(anhydrous)N-Acetylmuramic acid in the cytosol. N-Acetyl-D-glucosamine(anhydrous)N-Acetylmuramyl-tripeptide amidase, encoded by MDA3821584.1.
- 1,6-anhydrous-N-Acetylmuramyl-tripeptide + H2O <=> L-alanine-D-glutamate-meso-2,6-diaminoheptanedioate + 1,6-anhydrous-N-Acetylmuramate in the cytosol. anhydrous-N-Acetylmuramyl-tripeptide amidase, encoded by MDA3821584.1.
- 1,6-anhydrous-N-Acetylmuramate + H2O + ATP => MurNAc 6-phosphate + ADP in the cytosol. 1,6-anhydrous-N-Acetylmuramate kinase, encoded by MDA3823008.1.
- 1,6-anhydrous-N-Acetylmuramyl-tetrapeptide + H2O <=> L-alanine-D-glutamate-meso-2,6-diaminoheptanedioate-D-alanine + 1,6-anhydrous-N-Acetylmuramate in the cytosol. anhydrous-N-Acetylmuramyl-tetrapeptide amidase, encoded by MDA3821584.1.
- N-Acetyl-D-glucosamine(anhydrous)N-Acetylmuramyl-tetrapeptide + H2O <=> L-alanine-D-glutamate-meso-2,6-diaminoheptanedioate-D-alanine + N-Acetyl-D-glucosamine(anhydrous)N-Acetylmuramic acid in the cytosol. N-Acetyl-D-glucosamine(anhydrous)N-Acetylmuramyl-tetrapeptide amidase, encoded by MDA3821584.1.
- 1,2-Diisohexadecanoyl-sn-glycerol + ATP => 1,2-diisohexadecanoyl-sn-glycerol 3-phosphate + ADP in the cytosol. isohexadecanoyl-Diacylglycerol kinase (EC 2.7.1.107), encoded by MDA3823043.1.
- 2-Acyl-sn-glycero-3-phosphoglycerol tetradec-7-enoyl + H2O => H+ + Glycerophosphoglycerol + tetradecenoate in the cytosol. Lysophospholipase L2 (2-acylglycerophosphoglycerol, n-C14:1) (EC 3.1.1.5), encoded by MDA3822438.1 or MDA3824025.1.
- 1,2-Diacyl-sn-glycerol dioctadecanoyl + ATP => ADP + 1,2-dioctadecanoyl-sn-glycerol 3-phosphate in the cytosol. diacylglycerol kinase (n-C18:0) (EC 2.7.1.107), encoded by MDA3823043.1.
- D-Fructose + ATP => ADP + H+ + D-fructose-6-phosphate in the cytosol. ATP:D-fructose 6-phosphotransferase (EC 2.7.1.1, 2.7.1.4), encoded by MDA3822540.1.
- D-mannose-6-phosphate <=> D-fructose-6-phosphate in the cytosol. D-mannose-6-phosphate aldose-ketose-isomerase (EC 5.3.1.8), encoded by MDA3824005.1.
- Octadecenoyl-ACP + H+ + 1-octadec-11-enoyl-sn-glycerol 3-phosphate => ACP + 1,2-dioctadec-11-enoyl-sn-glycerol 3-phosphate in the cytosol. 1-octadec-7-enoyl-sn-glycerol 3-phosphate O-acyltransferase (n-C18:1) (EC 2.3.1.51), encoded by MDA3823387.1.
- 1,2-Diisoheptadecanoyl-sn-glycerol + ATP <=> ADP + 1,2-diisoheptadecanoyl-sn-glycerol 3-phosphate in the cytosol. isoheptadecanoyl-Diacylglycerol kinase (EC 2.7.1.107), encoded by MDA3823043.1.
- R-3-Hydroxyoctadecanoyl-acyl-carrierprotein- <=> trans-octadec-2-enoyl-[acyl-carrier protein] + H2O in the cytosol. 3-hydroxyacyl-[acyl-carrier-protein] dehydratase (n-C18:0) (EC 4.2.1.61), encoded by MDA3822730.1 or MDA3821339.1.
- 10-methyl-3-hydroxy-dodecanoyl-ACP <=> 10-methyl-trans-dodec-2-enoyl-ACP + H2O in the cytosol. 10-methyl-3-hydroxy-dodecanoyl-ACP hydro-lyase (EC 4.2.1.0), encoded by MDA3822730.1 or MDA3821339.1.
- hexadecanoyl-acp + Malonyl-acyl-carrierprotein- => 3-Oxooctodecanoyl-ACP + CO2 + ACP in the cytosol. 3-Oxooctodecanoyl-ACP:malonyl-[acyl-carrier-protein] C-acyltransferase (decarboxylating) (EC 2.3.1.0), encoded by MDA3823424.1.
- L-Lactate + Menaquinone 8 => Pyruvate + Menaquinol 8 in the cytosol. L-Lactate dehydrogenase (menaquinone) (EC 1.1.2.3), encoded by MDA3822719.1.
- Phosphate + Trehalose 6-phosphate <=> D-glucose-6-phosphate + beta-D-Glucose 1-phosphate in the cytosol. trehalose 6-phosphate:phosphate b-D-glucosyltransferase (EC 2.4.1.216), encoded by MDA3821785.1.
- 2-Acyl-sn-glycero-3-phosphoethanolamine tetradec-7-enoyl + H2O => H+ + Glycerophosphoethanolamine + tetradecenoate in the cytosol. Lysophospholipase L2 (2-acylglycerophosphoethanolamine, n-C14:1) (EC 3.1.1.5), encoded by MDA3822438.1 or MDA3824025.1.
- fa1 + ATP + CoA => PPi + AMP + fa1coa in the cytosol. FACOAL140(ISO) (EC 6.2.1.3), encoded by MDA3822228.1 or MDA3822925.1 or MDA3821412.1.
- fa1coa + 1-isotetradecanoyl-sn-glycerol 3-phosphate => 1,2-diisotetradecanoyl-sn-glycerol 3-phosphate + CoA + H+ in the cytosol. isotetradecanoyl-1-acylglycerol-3-phosphate O-acyltransferase (EC 2.3.1.51), encoded by MDA3823387.1.
- 1,2-Diisotetradecanoyl-sn-glycerol + ATP <=> ADP + 1,2-diisotetradecanoyl-sn-glycerol 3-phosphate in the cytosol. isotetradecanoyl-Diacylglycerol kinase (EC 2.7.1.107), encoded by MDA3823043.1.
- CDP-1,2-diisopentadecanoylglycerol + L-Serine => Diisopentadecanoylphosphatidylserine + CMP + 2 H+ in the cytosol. isopentadecanoyl-CDPdiacylglycerol-serine O-phosphatidyltransferase (EC 2.7.8.8), encoded by MDA3822928.1.
- Octadecanoyl-ACP + 2 H+ + 1-octadecanoyl-sn-glycerol 3-phosphate => ACP + 1,2-dioctadecanoyl-sn-glycerol 3-phosphate in the cytosol. 1-octadecanoyl-sn-glycerol 3-phosphate O-acyltransferase (n-C18:0) (EC 2.3.1.51), encoded by MDA3823387.1.
- Hexadecenoyl-ACP + 1-hexadec-9-enoyl-sn-glycerol 3-phosphate + H+ => 1,2-dihexadec-9-enoyl-sn-glycerol 3-phosphate + ACP in the cytosol. 1-hexadec-7-enoyl-sn-glycerol 3-phosphate O-acyltransferase (n-C16:1) (EC 2.3.1.51), encoded by MDA3823387.1.
- 3-Hydroxyoctodecanoyl-ACP <=> trans-Octodec-2-enoyl-ACP + H2O in the cytosol. trans-Octodec-2-enoyl-ACP hydro-lyase (EC 4.2.1.0), encoded by MDA3822730.1 or MDA3821339.1.
- CDP-1,2-diisoheptadecanoylglycerol + L-Serine => Diisoheptadecanoylphosphatidylserine + CMP + 2 H+ in the cytosol. isoheptadecanoyl-CDPdiacylglycerol-serine O-phosphatidyltransferase (EC 2.7.8.8), encoded by MDA3822928.1.
- CDP-1,2-dioctadec-11-enoylglycerol + L-Serine => phosphatidylserine dioctadec-11-enoyl + CMP + 2 H+ in the cytosol. Phosphatidylserine syntase (n-C18:1) (EC 2.7.8.8), encoded by MDA3822928.1.
- 4a-Hydroxytetrahydrobiopterin <=> H2O + Dihydrobiopterin in the cytosol. 4a-hydroxytetrahydrobiopterin hydro-lyase (EC 4.2.1.96), encoded by MDA3821755.1.
- fa11 + ATP + CoA => PPi + AMP + fa11coa in the cytosol. FACOAL170(ISO) (EC 6.2.1.3), encoded by MDA3822228.1 or MDA3822925.1 or MDA3821412.1.
- fa11coa + 1-isoheptadecanoyl-sn-glycerol 3-phosphate => 1,2-diisoheptadecanoyl-sn-glycerol 3-phosphate + CoA + H+ in the cytosol. isoheptadecanoyl-1-acylglycerol-3-phosphate O-acyltransferase (EC 2.3.1.51), encoded by MDA3823387.1.
- H2O + H+ + L-2-Lysophosphatidylethanolamine => Glycerophosphoethanolamine + ocdca in the cytosol. Lysophospholipase L1 (2-acylglycerophosphoethanolamine, n-C18:0) (periplasm) (EC 3.1.1.5), encoded by MDA3822438.1 or MDA3824025.1.
- 4-methyl-3-hydroxy-hexanoyl-ACP <=> 4-methyl-trans-hex-2-enoyl-ACP + H2O in the cytosol. 4-methyl-3-hydroxy-hexanoyl-ACP hydro-lyase (EC 4.2.1.0), encoded by MDA3822730.1 or MDA3821339.1.
- fa3 + ATP + CoA => PPi + AMP + fa3coa in the cytosol. FACOAL150(ISO) (EC 6.2.1.3), encoded by MDA3822228.1 or MDA3822925.1 or MDA3821412.1.
- fa3coa + 1-isopentadecanoyl-sn-glycerol 3-phosphate => CoA + H+ + 1,2-diisopentadecanoyl-sn-glycerol 3-phosphate in the cytosol. isopentadecanoyl-1-acylglycerol-3-phosphate O-acyltransferase (EC 2.3.1.51), encoded by MDA3823387.1.
- NAD + Dihydrolipoamide <=> NADH + H+ + Lipoamide in the cytosol. Dihydrolipoamide:NAD+ oxidoreductase (EC 1.8.1.4), encoded by MDA3822126.1.
- 2-tetradec-7-enoyl-sn-glycerol 3-phosphate + H2O => 2 H+ + Glycerol-3-phosphate + tetradecenoate in the cytosol. Lysophospholipase L2 (2-acylglycerophosphotidate, n-C14:1) (EC 3.1.1.5), encoded by MDA3822438.1 or MDA3824025.1.
- H+ + Myristoyl-CoA + 1-tetradecanoyl-sn-glycerol 3-phosphate => CoA + 1,2-ditetradecanoyl-sn-glycerol 3-phosphate in the cytosol. myristoyl-1-acylglycerol-3-phosphate O-acyltransferase (EC 2.3.1.51), encoded by MDA3823387.1.
- 1,2-Diacyl-sn-glycerol didodecanoyl + ATP => ADP + 1,2-didodecanoyl-sn-glycerol 3-phosphate in the cytosol. diacylglycerol kinase (n-C12:0) (EC 2.7.1.107), encoded by MDA3823043.1.
- Undecaprenyl-diphospho-N-acetylmuramoyl--N-acetylglucosamine-L-ala-D-glu-meso-2-6-diaminopimeloyl-D-ala-D-ala + ATP + NH3 => Undecaprenyl-diphospho-N-acetylmuramoyl-(N-acetylglucosamine)-L-alanyl-D-glutaminyl-meso-2,6-diaminopimeloyl-D-alanyl-D-alanine + ADP + Phosphate + H+ in the cytosol. Undecaprenyl-diphospho-N-acetylmuramoyl-(N-acetylglucosamine)- (EC 6.3.1.2), encoded by MDA3823740.1.
- (R)-3-hydroxy-cis-myristol-7-eoyl-[acyl-carrier protein] <=> trans-3-cis-7-myristoleoyl-[acyl-carrier protein] + H2O in the cytosol. 3-hydroxyacyl-[acyl-carrier-protein] dehydratase (n-C14:1) (EC 4.2.1.61), encoded by MDA3822730.1 or MDA3821339.1.
- CDP-1,2-ditetradec-7-enoylglycerol + L-Serine => phosphatidylserine ditetradec-7-enoyl + CMP + 2 H+ in the cytosol. Phosphatidylserine syntase (n-C14:1) (EC 2.7.8.8), encoded by MDA3822928.1.
- Protein dithiol + NADP <=> Protein disulfide + NADPH + H+ in the cytosol. protein-dithiol:NADP+ oxidoreductase (EC 1.8.1.8), encoded by MDA3821646.1.
- H2O + NAD + AIR <=> 4-Amino-5-phosphomethyl-2-methylpyrimidine + NADH + 2 Formate + 4 H+ in the cytosol. 4-amino-2-methyl-5-phosphomethylpyrimidine synthetase, encoded by MDA3823992.1.
- ATP + PPi + H+ <=> ADP + Triphosphate in the cytosol. polyphosphate kinase (EC 2.7.4.1), encoded by MDA3822864.1.
- AMP + Triphosphate <=> ADP + PPi in the cytosol. adenylate kinase (Inorganic triphosphate), encoded by MDA3822785.1.
- Reduced-Flavoproteins + 2 Cbi(II) + 2 ATP <=> Oxidized-Flavoproteins + 3 H+ + 2 Triphosphate + 2 Adenosyl cobinamide in the cytosol. rxn42230_c0 (EC 2.5.1.17), encoded by MDA3821715.1.
- CDP-1,2-dihexadecanoylglycerol + L-Serine => phosphatidylserine dihexadecanoyl + CMP + 2 H+ in the cytosol. Phosphatidylserine syntase (n-C16:0) (EC 2.7.8.8), encoded by MDA3822928.1.
- Palmitoyl-CoA + 1-hexadecanoyl-sn-glycerol 3-phosphate => CoA + 1,2-dihexadecanoyl-sn-glycerol 3-phosphate in the cytosol. palmitoyl-1-acylglycerol-3-phosphate O-acyltransferase (EC 2.3.1.51), encoded by MDA3823387.1.
- H2O + TTP => PPi + 2 H+ + dTMP in the cytosol. Nucleoside triphosphate pyrophosphorylase (dttp) (EC 3.6.1.-), encoded by MDA3821588.1.
- 1,2-Diacyl-sn-glycerol ditetradecanoyl + ATP => ADP + 1,2-ditetradecanoyl-sn-glycerol 3-phosphate in the cytosol. diacylglycerol kinase (n-C14:0) (EC 2.7.1.107), encoded by MDA3823043.1.
- 2-Oxobutyrate + 2-Hydroxyethyl-ThPP <=> TPP + 2-Aceto-2-hydroxybutanoate in the cytosol. (S)-2-Aceto-2-hydroxybutanoate pyruvate-lyase (carboxylating) (EC 2.2.1.6), encoded by MDA3824012.1 and (MDA3821356.1 or MDA3821849.1 or MDA3824011.1).
- NAD + 4-(Phosphonooxy)-threonine => 3-Amino-2-oxopropyl phosphate + NADH + CO2 in the cytosol. 4-(phosphonooxy)threonine:NAD oxidoreductase (EC 1.1.1.262), encoded by MDA3822424.1.
- 1,2-Diacyl-sn-glycerol dihexadec-9-enoyl + ATP => ADP + 1,2-dihexadec-9-enoyl-sn-glycerol 3-phosphate in the cytosol. diacylglycerol kinase (n-C16:1) (EC 2.7.1.107), encoded by MDA3823043.1.
- 5-Hydroxyisourate + H2O => CO2 + H+ + (R)-Allantoin in the cytosol. rxn04132, no gene assigned.
- H2O + 5-Hydroxyisourate => Allantoin + CO2 + H+ in the cytosol. rxn04133, no gene assigned.
- NH3 + Glyoxalate => H2O + Iminoglycine in the cytosol. RXN-13329, no gene assigned.
- all-trans-Heptaprenyl diphosphate + Isopentenyldiphosphate => PPi + H+ + Farnesylfarnesylgeraniol in the cytosol. rxn12008 (EC 2.5.1.-), no gene assigned.
- ATP + heptosyl-heptosyl-kdo2-lipidA => phospho-heptosyl-heptosyl-kdo2-lipidA + ADP + 4 H+ in the cytosol. LPS heptose kinase I (LPS core synthesis), no gene assigned.
- ADP-L-glycero-D-manno-heptose + phospho-heptosyl-heptosyl-kdo2-lipidA => ADP + heptosyl-phospho-heptosyl-heptosyl-kdo2-lipidA in the cytosol. heptosyltransferase III (LPS core synthesis), no gene assigned.
- heptosyl-phospho-heptosyl-heptosyl-kdo2-lipidA + ATP => phospho-heptosyl-phospho-heptosyl-heptosyl-kdo2-lipidA + ADP + H+ in the cytosol. LPS heptose kinase II (LPS core synthesis), no gene assigned.
- CMP-KDO + phospho-heptosyl-phospho-heptosyl-heptosyl-kdo2-lipidA => CMP + H+ + kdo-phospho-heptosyl-phospho-heptosyl-heptosyl-kdo2-lipidA in the cytosol. 3-deoxy-D-manno-octulosonic acid transferase III (LPS core biosynthesis), no gene assigned.
- dTDP-rhamnose + kdo-phospho-heptosyl-phospho-heptosyl-heptosyl-kdo2-lipidA + 4 H+ => inner core oligosaccharide lipid A + dTDP in the cytosol. rhamnosyltransferase I (LPS core biosynthesis), no gene assigned.
- UDP-glucose + inner core oligosaccharide lipid A => UDP + 4 H+ + glucosyl-inner core oligosaccharide lipid A in the cytosol. glucosyltransferase I (LPS core synthesis), no gene assigned.
- glucosyl-inner core oligosaccharide lipid A + UDP-glucose => galactosyl-glucosyl-inner core oligosaccharide lipid A + UDP in the cytosol. galactosyltransferase I (LPS core synthesis), no gene assigned.
- UDP-glucose + galactosyl-glucosyl-inner core oligosaccharide lipid A => UDP + glucosyl-galactosyl-glucosyl-inner core oligosaccharide lipid A in the cytosol. glucosyltransferase II (LPS core synthesis), no gene assigned.
- glucosyl-galactosyl-glucosyl-inner core oligosaccharide lipid A + UDP-glucose => UDP + glucosyl-glucosyl-galactosyl-glucosyl-inner core oligosaccharide lipid A in the cytosol. glucosyltransferase III (LPS core synthesis), no gene assigned.
- glucosyl-glucosyl-galactosyl-glucosyl-inner core oligosaccharide lipid A + ADP-L-glycero-D-manno-heptose => ADP + core oligosaccharide lipid A in the cytosol. heptosyltransferase IV (LPS core synthesis), no gene assigned.
- H2O + Adenosine 3-5-bisphosphate => Phosphate + AMP in the cytosol. Adenosine 3',5'-bisphosphate 3'-phosphohydrolase (EC 3.1.3.7), no gene assigned.
- 5-Amino-6--5-phosphoribitylaminouracil + 4--1-D-Ribitylamino-5-aminouracil => Phosphate + 2 6-7-Dimethyl-8--1-D-ribityllumazine in the cytosol. riboflavin synthase alpha chain, no gene assigned.
- Phosphate + Deoxyuridine => Uracil + Ribose 1-phosphate in the cytosol. uridine phosphorylase, no gene assigned.
- NADP + Chlorophyll b => NADPH + O2 + 7(1)-Hydroxychlorophyll a in the cytosol. RXN-7678, no gene assigned.
- H2CO3 + Holo-[carboxylase] + ATP => Carboxybiotin-carboxyl-carrier protein + ADP + Phosphate + H+ in the cytosol. biotin-carboxyl-carrier-protein:carbon-dioxide ligase (ADP-forming) (EC 6.3.4.14), encoded by MDA3823439.1.
- Acetyl-CoA + Carboxybiotin-carboxyl-carrier protein => Malonyl-CoA + Holo-[carboxylase] in the cytosol. Acetyl-CoA:carbon-dioxide ligase (ADP-forming) (EC 6.4.1.2), encoded by (MDA3823438.1 or MDA3823136.1) and (MDA3823438.1 or MDA3823136.1).
- 2-Demethylmenaquinone 8 + NADH + H+ => NAD + 2-Demethylmenaquinol 8 in the cytosol. quinone reductase (EC 1.6.5.2, 1.6.5.3), encoded by MDA3823234.1.
- Fumarate + 2-Demethylmenaquinol 8 => Succinate + 2-Demethylmenaquinone 8 in the cytosol. fumarate reductase (EC 1.3.99.1), no gene assigned.